Alanine, aspartate and glutamate metabolism - Cellulophaga lytica DSM 7489
KEGG pathway cly00250
Organism: Cellulophaga lytica DSM 7489 (Prokaryotes > Bacteria > Bacteroidota > Cellulophaga)
Genes are placed on KEGG's reference pathway by orthology. The organism may not use every step.
Class: Metabolism > Amino acid metabolism

Reactions
  Succinate semialdehyde => Succinate. Succinate semialdehyde + NAD+ + H2O <=> Succinate + NADH + H+ (R00713, EC 1.2.1.16). Catalysed by succinate-semialdehyde dehydrogenase / glutarate-semialdehyde dehydrogenase: Celly_1583, Celly_1806, Celly_2478.
  Succinate semialdehyde => Succinate. Succinate semialdehyde + NADP+ + H2O <=> Succinate + NADPH + H+ (R00714, EC 1.2.1.16, 1.2.1.79). Catalysed by succinate-semialdehyde dehydrogenase / glutarate-semialdehyde dehydrogenase: Celly_1583, Celly_1806, Celly_2478.
  L-Glutamate <=> Ammonia + 2-Oxoglutarate. L-Glutamate + NAD+ + H2O <=> 2-Oxoglutarate + Ammonia + NADH + H+ (R00243, EC 1.4.1.3). Catalysed by glutamate dehydrogenase (NAD(P)+): Celly_1161.
  L-Glutamate <=> Ammonia + 2-Oxoglutarate. L-Glutamate + NADP+ + H2O <=> 2-Oxoglutarate + Ammonia + NADPH + H+ (R00248, EC 1.4.1.13, 1.4.1.3, 1.4.1.4). Catalysed by glutamate dehydrogenase (NAD(P)+): Celly_1161; glutamate dehydrogenase (NADP+): Celly_1066; glutamate synthase (NADPH) large chain: Celly_2035; glutamate synthase (NADPH) small chain: Celly_2034.
  L-Glutamine + 2-Oxoglutarate => L-Glutamate. 2 L-Glutamate + NADP+ <=> L-Glutamine + 2-Oxoglutarate + NADPH + H+ (R00114, EC 1.4.1.13). Catalysed by glutamate synthase (NADPH) large chain: Celly_2035; glutamate synthase (NADPH) small chain: Celly_2034.
  L-Glutamate => L-Glutamine. ATP + L-Glutamate + Ammonia <=> ADP + Orthophosphate + L-Glutamine (R00253, EC 6.3.1.2). Catalysed by glutamine synthetase: Celly_2396, Celly_2397.
  L-Glutamine => Ammonia + L-Glutamate. L-Glutamine + H2O <=> L-Glutamate + Ammonia (R00256, EC 3.5.1.2, 6.3.5.5). Catalysed by glutaminase: Celly_0289; carbamoyl-phosphate synthase large subunit: Celly_0164, Celly_2615; carbamoyl-phosphate synthase small subunit: Celly_2174.
  L-Glutamine => Carbamoyl phosphate. 2 ATP + L-Glutamine + HCO3- + H2O <=> 2 ADP + Orthophosphate + L-Glutamate + Carbamoyl phosphate (R00575, EC 6.3.5.5). Catalysed by carbamoyl-phosphate synthase large subunit: Celly_0164, Celly_2615; carbamoyl-phosphate synthase small subunit: Celly_2174.
  2-Oxoglutaramate => 2-Oxoglutarate. 2-Oxoglutaramate + H2O <=> 2-Oxoglutarate + Ammonia (R00269, EC 3.5.1.3). Catalysed by omega-amidase: Celly_1092.
  L-Glutamine => D-Glucosamine 6-phosphate. L-Glutamine + D-Fructose 6-phosphate <=> L-Glutamate + D-Glucosamine 6-phosphate (R00768, EC 2.6.1.16). Catalysed by glutamine---fructose-6-phosphate transaminase (isomerizing): Celly_1048.
  L-Glutamine => 5-Phosphoribosylamine. 5-Phosphoribosylamine + Diphosphate + L-Glutamate <=> L-Glutamine + 5-Phospho-alpha-D-ribose 1-diphosphate + H2O (R01072, EC 2.4.2.14). Catalysed by amidophosphoribosyltransferase: Celly_1248.
  (S)-1-Pyrroline-5-carboxylate <=> L-Glutamate. (S)-1-Pyrroline-5-carboxylate + NAD+ + 2 H2O <=> L-Glutamate + NADH + H+ (R00707, EC 1.2.1.88). Catalysed by 1-pyrroline-5-carboxylate dehydrogenase: Celly_0635.
  (S)-1-Pyrroline-5-carboxylate <=> L-Glutamate. (S)-1-Pyrroline-5-carboxylate + NADP+ + 2 H2O <=> L-Glutamate + NADPH + H+ (R00708, EC 1.2.1.88). Catalysed by 1-pyrroline-5-carboxylate dehydrogenase: Celly_0635.
  Pyruvate => L-Alanine. L-Alanine + NAD+ + H2O <=> Pyruvate + Ammonia + NADH + H+ (R00396, EC 1.4.1.1). Catalysed by alanine dehydrogenase: Celly_0906, Celly_2973.
  2-Oxosuccinamate => Oxaloacetate. 2-Oxosuccinamate + H2O <=> Oxaloacetate + Ammonia (R00348, EC 3.5.1.3). Catalysed by omega-amidase: Celly_1092.
  L-Aspartate <=> Oxaloacetate. L-Aspartate + 2-Oxoglutarate <=> Oxaloacetate + L-Glutamate (R00355, EC 2.6.1.1). Catalysed by aspartate aminotransferase: Celly_0582, Celly_0638.
  L-Asparagine => L-Aspartate. L-Asparagine + H2O <=> L-Aspartate + Ammonia (R00485, EC 3.5.1.1). Catalysed by L-asparaginase: Celly_1825.
  L-Aspartate <=> D-Aspartate (R00491, EC 5.1.1.13). Catalysed by aspartate racemase: Celly_0378.
  L-Aspartate <=> L-Asparagine. ATP + L-Aspartate + L-Glutamine + H2O <=> AMP + Diphosphate + L-Asparagine + L-Glutamate (R00578, EC 6.3.5.4). Catalysed by asparagine synthase (glutamine-hydrolysing): Celly_2290, Celly_2625.
  L-Aspartate => N6-(1,2-Dicarboxyethyl)-AMP. GTP + IMP + L-Aspartate <=> GDP + Orthophosphate + N6-(1,2-Dicarboxyethyl)-AMP (R01135, EC 6.3.4.4). Catalysed by adenylosuccinate synthase: Celly_0279.
  N6-(1,2-Dicarboxyethyl)-AMP => Fumarate. N6-(1,2-Dicarboxyethyl)-AMP <=> Fumarate + AMP (R01083, EC 4.3.2.2). Catalysed by adenylosuccinate lyase: Celly_0145.
  L-Aspartate => N-Carbamoyl-L-aspartate. Carbamoyl phosphate + L-Aspartate <=> Orthophosphate + N-Carbamoyl-L-aspartate (R01397, EC 2.1.3.2). Catalysed by aspartate carbamoyltransferase catalytic subunit: Celly_0176.
  L-Aspartate => N-(L-Arginino)succinate. ATP + L-Citrulline + L-Aspartate <=> AMP + Diphosphate + N-(L-Arginino)succinate (R01954, EC 6.3.4.5). Catalysed by argininosuccinate synthase: Celly_0822.
  N-(L-Arginino)succinate => Fumarate. N-(L-Arginino)succinate <=> Fumarate + L-Arginine (R01086, EC 4.3.2.1). Catalysed by argininosuccinate lyase: Celly_0829.
